De Novo Triacylglycerol Biosynthesis TG(22:5(7Z,10Z,13Z,16Z,19Z)/20:3(5Z,8Z,11Z)/22:6(4Z,7Z,10Z,13Z,16Z,19Z)) (SMP0158206)

Organism: Bos taurus
Category: Metabolite Pathway / Metabolic
Propagated by homology from SMP0026104

Reactions among these elements
1. Dihydroxyacetone phosphate + NADH => Glycerol 3-phosphate + NAD; enzyme: Glycerol-3-phosphate dehydrogenase [NAD(+)], cytoplasmic (GPD1)
2. Clupanodonoyl-CoA + Glycerol 3-phosphate => Coenzyme A + LysoPA(22:5(7Z,10Z,13Z,16Z,19Z)/0:0); enzyme: Glycerol-3-phosphate acyltransferase (GNPAT)
3. LysoPA(22:5(7Z,10Z,13Z,16Z,19Z)/0:0) + Meadoyl-CoA => Coenzyme A + PA(22:5(7Z,10Z,13Z,16Z,19Z)/20:3(5Z,8Z,11Z)); enzyme: 1-Acyl-sn-glycerol-3-phosphate acyltransferase
4. PA(22:5(7Z,10Z,13Z,16Z,19Z)/20:3(5Z,8Z,11Z)) + Water => DG(22:5(7Z,10Z,13Z,16Z,19Z)/20:3(5Z,8Z,11Z)/0:0) + Phosphate; enzyme: Phosphatidate phosphatase
5. DG(22:5(7Z,10Z,13Z,16Z,19Z)/20:3(5Z,8Z,11Z)/0:0) + Docosahexaenoyl-CoA => TG(22:5(7Z,10Z,13Z,16Z,19Z)/20:3(5Z,8Z,11Z)/22:6(4Z,7Z,10Z,13Z,16Z,19Z)) + Coenzyme A; enzyme: Diacylglycerol O-acyltransferase

Proteins
Glycerol-3-phosphate dehydrogenase [NAD(+)], cytoplasmic (GPD1, Q5EA88)

Metabolites
Clupanodonoyl-CoA; Coenzyme A; DG(22:5(7Z,10Z,13Z,16Z,19Z)/20:3(5Z,8Z,11Z)/0:0); Dihydroxyacetone phosphate; Docosahexaenoyl-CoA; Glycerol 3-phosphate; Hydrogen Ion; LysoPA(22:5(7Z,10Z,13Z,16Z,19Z)/0:0); Meadoyl-CoA; NAD; NADH; PA(22:5(7Z,10Z,13Z,16Z,19Z)/20:3(5Z,8Z,11Z)); Phosphate; TG(22:5(7Z,10Z,13Z,16Z,19Z)/20:3(5Z,8Z,11Z)/22:6(4Z,7Z,10Z,13Z,16Z,19Z)); Water

Summary
A triglyceride (TG, triacylglycerol, TAG, or triacylglyceride) is an ester derived from glycerol and three fatty acids. Triglycerides are the main constituents of body fat in humans and other animals, as well as vegetable fat. They are also present in the blood to enable the bidirectional transference of adipose fat and blood glucose from the liver, and are a major component of human skin oils. (Wikipedia) De novo biosynthesis of triglycerides is also known as the phosphatidic acid pathway, and it is mainly associated with the liver and adipose tissue. All membrane-localized enzymes are coloured dark green in the image. First, dihydroxyacetone phosphate (or glycerone phosphate) from glycolysis is used by the cytosolic enzyme glycerol-3-phosphate dehydrogenase [NAD(+)] to synthesize sn-glycerol 3-phosphate. Second, the mitochondrial outer membrane enzyme glycerol-3-phosphate acyltransferase esterifies an acyl-group to the sn-1 position of sn-glycerol 3-phosphate to form 1-acyl-sn-glycerol 3-phosphate (lysophosphatidic acid or LPA). The next three steps are localized to the endoplasmic reticulum membrane. The enzyme 1-acyl-sn-glycerol-3-phosphate acyltransferase converts LPA into phosphatidic acid (1,2-diacyl-sn-glycerol 3-phosphate) by esterifying an acyl-group to the sn-2 position of the glycerol backbone. Next, magnesium-dependent phosphatidate phosphatase catalyzes the conversion of phosphatidic acid into diacylglycerol. Last, the enzyme diacylglycerol O-acyltransferase synthesizes triacylglycerol from diacylglycerol and a fatty acyl-CoA.

References
PMID 16305752, PMID 16276094, PMID 11860120, PMID 19393038, PMID 11827942, PMID 12077321